Glycine, serine and threonine metabolism in Geobacter metallireducens
Subsystem of Geobacter metallireducens GS-15_GCF_000012925.1.seed (wupeng1998/PEAR), a genome-scale metabolic model of Geobacter metallireducens. It holds 21 reactions and 23 genes.
The model file names no subsystems; reactions are grouped by the subsystem or pathway that their identifiers have in BiGG, VMH, KEGG or MetaCyc, so a group may be only a fragment of its pathway.

1. ATP:L-aspartate 4-phosphotransferase (rxn00337_c0), EC 2.7.2.4
   ATP + L-Aspartate <-> ADP + 4-Phospho-L-aspartate  (cytosol)
   Genes: WP_004511964.1

2. L-Aspartate-4-semialdehyde:NADP+ oxidoreductase (phosphorylating) (rxn01643_c0), EC 1.2.1.11
   NADPH + H+ + 4-Phospho-L-aspartate -> NADP + Phosphate + L-Aspartate4-semialdehyde  (cytosol)
   Genes: WP_004514733.1 or WP_004514734.1

3. L-Homoserine:NAD+ oxidoreductase (rxn01301_c0), EC 1.1.1.3
   NAD + L-Homoserine <-> NADH + H+ + L-Aspartate4-semialdehyde  (cytosol)
   Genes: WP_004511435.1

4. L-Homoserine:NADP+ oxidoreductase (rxn01302_c0), EC 1.1.1.3
   NADP + L-Homoserine <-> NADPH + H+ + L-Aspartate4-semialdehyde  (cytosol)
   Genes: WP_004511435.1

5. 3-Phospho-D-glycerate:NAD+ 2-oxidoreductase (rxn01101_c0), EC 1.1.1.95
   NAD + 3-Phosphoglycerate <-> NADH + H+ + 3-Phosphonooxypyruvate  (cytosol)
   Genes: WP_004514111.1 or WP_004514763.1

6. 3-Phosphoserine:2-oxoglutarate aminotransferase (rxn02914_c0), EC 2.6.1.52
   2-Oxoglutarate + phosphoserine <-> L-Glutamate + 3-Phosphonooxypyruvate  (cytosol)
   Genes: WP_004513889.1

7. L-Allothreonine acetaldehyde-lyase (rxn04142_c0), EC 4.1.2.48, 4.1.2.49, 4.1.2.5
   L-Allothreonine <-> Glycine + Acetaldehyde  (cytosol)
   Genes: WP_004513587.1 or WP_004513659.1

8. 5,10-Methylenetetrahydrofolate:glycine hydroxymethyltransferase (rxn00692_c0), EC 2.1.2.1
   H2O + Glycine + 5-10-Methylenetetrahydrofolate <-> L-Serine + Tetrahydrofolate  (cytosol)
   Genes: WP_004511460.1

9. L-serine ammonia-lyase (rxn00165_c0), EC 4.2.1.13, 4.3.1.17, 4.3.1.19
   L-Serine -> NH3 + Pyruvate  (cytosol)
   Genes: WP_004513631.1

10. L-serine hydro-lyase [adding 1-C-(indol-3-yl)glycerol 3-phosphate; L-tryptophan and glyceraldehyde-3-phosphate-forming] (rxn01964_c0), EC 4.2.1.20
   L-Serine + Indoleglycerol phosphate -> H2O + L-Tryptophan + Glyceraldehyde3-phosphate  (cytosol)
   Genes: (WP_004514653.1 or WP_004512417.1) and WP_004512422.1

11. L-serine hydro-lyase (adding homocysteine; L-cystathionine-forming) (rxn15167_c0), EC 4.2.1.22
   L-Serine + Homocysteine -> H2O + (2R)-2-azaniumyl-4-{[(2R)-2-azaniumyl-2-carboxylatoethyl]sulfanyl}butanoate  (cytosol)

12. CYSTAGLY-RXN (rxn30633_c0)
   H2O + (2R)-2-azaniumyl-4-{[(2R)-2-azaniumyl-2-carboxylatoethyl]sulfanyl}butanoate -> NH3 + L-Cysteine + 2-Oxobutyrate  (cytosol)

13. S-aminomethyldihydrolipoylprotein:(6S)-tetrahydrofolate aminomethyltransferase (ammonia-forming) (rxn06600_c0), EC 2.1.2.10
   Tetrahydrofolate + S-Aminomethyldihydrolipoylprotein -> NH3 + 5-10-Methylenetetrahydrofolate + Dihydrolipolprotein  (cytosol)
   Genes: (WP_004513870.1 or WP_004514380.1) and WP_004513871.1

14. dihydrolipoylprotein:NAD+ oxidoreductase (rxn06493_c0), EC 1.8.1.4
   NAD + Dihydrolipolprotein <-> NADH + H+ + Lipoylprotein  (cytosol)
   Genes: WP_004511948.1 or WP_004512911.1

15. glycine:lipoylprotein oxidoreductase (decarboxylating and acceptor-aminomethylating) (rxn06377_c0), EC 1.4.4.2
   Glycine + H+ + Lipoylprotein -> CO2 + S-Aminomethyldihydrolipoylprotein  (cytosol)
   Genes: WP_004513869.1 or WP_004513868.1

16. L-threonine acetaldehyde-lyase (glycine-forming) (rxn00541_c0), EC 4.1.2.5
   L-Threonine <-> Glycine + Acetaldehyde  (cytosol)
   Genes: WP_004513587.1 or WP_004513659.1

17. choline dehydrogenase (rxn10770_c0), EC 1.1.1.1
   NAD + Choline <-> NADH + H+ + Betaine aldehyde  (cytosol)
   Genes: WP_004513219.1

18. ATP:L-homoserine O-phosphotransferase (rxn01300_c0), EC 2.7.1.39
   ATP + L-Homoserine -> ADP + H+ + O-Phospho-L-homoserine  (cytosol)

19. O-phospho-L-homoserine phosphate-lyase (adding water;L-threonine-forming) (rxn01069_c0), EC 4.2.3.1, 4.2.99.2
   H2O + O-Phospho-L-homoserine -> Phosphate + L-Threonine  (cytosol)
   Genes: WP_004511433.1

20. L-threonine ammonia-lyase (2-oxobutanoate-forming) (rxn00737_c0), EC 4.3.1.19
   L-Threonine -> NH3 + 2-Oxobutyrate  (cytosol)
   Genes: WP_004513631.1

21. O-phospho-L-serine phosphohydrolase (rxn00420_c0), EC 3.1.3.3
   H2O + phosphoserine -> Phosphate + L-Serine  (cytosol)